A KEGG organism pathway
Organism: Streptococcus agalactiae CJB111 (Prokaryotes > Bacteria > Bacilli > Streptococcus)
Derived from the reference map by orthology, which does not show that the pathway is active here.

Genes
- ID870_05445: D-alanine--D-alanine ligase [K01921; EC 6.3.2.4]
- ID870_01320: alanine racemase [K01775; EC 5.1.1.1]
- ID870_05440: UDP-N-acetylmuramoyl-tripeptide--D-alanyl-D-alanine ligase [K01929; EC 6.3.2.10]
- ID870_07905: phospho-N-acetylmuramoyl-pentapeptide-transferase [K01000; EC 2.7.8.13]
- ID870_06885: UDP-N-acetylglucosamine--N-acetylmuramyl-(pentapeptide) pyrophosphoryl-undecaprenol N-acetylglucosamine transferase [K02563; EC 2.4.1.227]
- ID870_02895: SH3 domain-containing protein [K07260; EC 3.4.17.14]
- ID870_08980: D-alanyl-D-alanine carboxypeptidase family protein [K07260; EC 3.4.17.14]

Name of this pathway: Vancomycin resistance - Streptococcus agalactiae CJB111
KEGG pathway sagj01502
Class: Human Diseases > Drug resistance: antimicrobial

Vancomycin (VCM) is a glycopeptide antibiotic agent that inhibits the synthesis of peptidolgycan in the production of bacterial cell walls. It is active in most Gram-positive bacteria and acts by binding to the D-Ala-D-Ala C-terminus of pentapeptide, thus blocking the addition of subunits to the peptidoglycan backbone. The resistance to VCM was first described among enterococci in the late 1980s in Europe. Subsequently, vancomycin-resistant enteococci (VRE) have been observed in many countries. The genes encoding resistance are carried on plasmids that can tranfer themselves from cell to cell and on tranponsons that can jump from plamids to the chromosome. Up to now, at least six resistance operon types are characterized, namely VanA, VanB, VanC, VanD, VanE and VanG. The VanA and VanB operons are detected on plasmids or in the chromosome, whereas the rest are found in the chromosome. In addition, Streptomyces, which is non-pathogenic, non-glycopeptide-producing actinomycete, also shows high-level resistance to VCM. In Streptomyces, novel genes (vanK and vanJ) are characterized with no counterparts found in the resistance clusters of pathogenic bacteria. The expression of vancomycin resistance pathway is induced by the VanS-VanR two component system, and D-Ala-D-Lac or D-Ala-D-Ser dipsipeptides are formed in place of D-Ala-D-Ala dipeptide. Thus, VCM cannot bind to pentadepsipeptide[D-Lac] or pentadepsipeptide[D-Ser]. The D-Ala-D-Lac variation shows high levels of resistance to VCM, especially in VanA type, wheras the D-Ala-D-Ser variation shows low levels of resistance. The modified pepidoglycan can interact with cross-linking enzymes (PBPs), thus cell wall is successfully formed.
